A KEGG organism pathway
Organism: Flavobacteriaceae bacterium UJ101 (Prokaryotes > Bacteria > Bacteroidota > unclassified Flavobacteriaceae)
Derived from the reference map by orthology, which does not show that the pathway is active here.

## Reaction sequence 1
1) Nitrate <=> Nitrite. Nitrite + Acceptor + H2O <=> Nitrate + Reduced acceptor (R00798, EC 1.7.99.-). Catalysed by nitrate reductase (cytochrome): napA (UJ101_02459); nitrate reductase (cytochrome), electron transfer subunit: UJ101_02458.
- Alternative to step 1: Nitrate => Nitrite. 2 Ferrocytochrome + Nitrate <=> 2 Ferricytochrome + Nitrite + H2O (R03071, EC 1.9.6.1). Catalysed by nitrate reductase (cytochrome): napA.
2) Nitrite => Nitric oxide. Nitric oxide + H2O + Ferricytochrome c <=> Nitrite + Ferrocytochrome c + H+ (R00783, EC 1.7.2.1). Catalysed by nitrite reductase (NO-forming): nirK (UJ101_02130). Alternatively: Nitric oxide + H2O + Oxidized azurin <=> Nitrite + Reduced azurin + H+ (R00785, EC 1.7.2.1). Catalysed by nitrite reductase (NO-forming): nirK.
3) Nitric oxide => Nitrous oxide. 2 Nitric oxide + 2 Ferrocytochrome c + 2 H+ <=> Nitrous oxide + 2 Ferricytochrome c + H2O (R00294, EC 1.7.2.5). Catalysed by nitric oxide reductase subunit C: UJ101_02128; nitric oxide reductase subunit B: norB (UJ101_00222), UJ101_02129.
4) Nitrous oxide => Nitrogen. Nitrogen + 2 Ferricytochrome c + H2O <=> Nitrous oxide + 2 Ferrocytochrome c + 2 H+ (R02804, EC 1.7.2.4). Catalysed by nitrous-oxide reductase: nosZ (UJ101_02274).

## Further reactions
- Nitrite => Ammonia. Ammonia + 2 H2O + 6 Ferricytochrome c <=> Nitrite + 6 Ferrocytochrome c + 6 H+ (R05712, EC 1.7.2.2). Catalysed by nitrite reductase (cytochrome c-552): nrfA (UJ101_01399); cytochrome c nitrite reductase small subunit: UJ101_01398.
- Ammonia => L-Glutamine. ATP + L-Glutamate + Ammonia <=> ADP + Orthophosphate + L-Glutamine (R00253, EC 6.3.1.2). Catalysed by glutamine synthetase: glnA|GLUL (UJ101_01540).
- L-Glutamate <=> Ammonia. L-Glutamate + NADP+ + H2O <=> 2-Oxoglutarate + Ammonia + NADPH + H+ (R00248, EC 1.4.1.13, 1.4.1.4). Catalysed by glutamate dehydrogenase (NADP+): gdhA (UJ101_01538); glutamate synthase (NADPH) large chain: UJ101_02440; glutamate synthase (NADPH) small chain: gltD (UJ101_02439).
- L-Glutamine => L-Glutamate. 2 L-Glutamate + NADP+ <=> L-Glutamine + 2-Oxoglutarate + NADPH + H+ (R00114, EC 1.4.1.13). Catalysed by glutamate synthase (NADPH) large chain: UJ101_02440; glutamate synthase (NADPH) small chain: gltD.
- CO2 => HCO3-. HCO3- + H+ <=> CO2 + H2O (R10092, EC 4.2.1.1). Catalysed by carbonic anhydrase: cynT|can (UJ101_00371); carbonic anhydrase: cah (UJ101_00078), UJ101_01665.
- 2-Nitropropane => Nitrite. Ethylnitronate + Oxygen + Reduced FMN <=> Acetaldehyde + Nitrite + FMN + H2O (R00025, EC 1.13.12.16). Catalysed by nitronate monooxygenase: ncd2|npd (UJ101_00506).

This pathway is Nitrogen metabolism - Flavobacteriaceae bacterium UJ101.
KEGG pathway fbu00910
Class: Metabolism > Energy metabolism

## Modules complete in this genome
- Denitrification, nitrate => nitrogen (M00529)
- Dissimilatory nitrate reduction, nitrate => ammonia (M00530)
